ec042 (PaulineGHG/aucomana): pyridoxal 5'-phosphate biosynthesis I
Organism: an organism or community that the file does not name
7 reactions and 8 genes.

1. 1-deoxyxylulose-5-phosphate synthase
   H+ + pyruvate + D-glyceraldehyde 3-phosphate => 1-deoxy-D-xylulose 5-phosphate + CO2  (cytosol)
   Genes: EC042_0458

2. pyridoxine 5'-phosphate synthase
   1-deoxy-D-xylulose 5-phosphate + 3-amino-1-hydroxyacetone 1-phosphate => H+ + pyridoxine 5'-phosphate + phosphate + 2 H2O  (cytosol)
   Genes: EC042_2768

3. pyridoxamine 5'-phosphate oxidase
   dioxygen + pyridoxine 5'-phosphate => hydrogen peroxide + pyridoxal 5'-phosphate  (cytosol)
   Genes: EC042_1807

4. D-erythrose 4-phosphate dehydrogenase
   D-erythrose 4-phosphate + NAD+ + H2O => 4-phospho-D-erythronate + NADH + 2 H+  (cytosol)
   Genes: EC042_3136

5. erythronate-4-phosphate dehydrogenase
   NAD+ + 4-phospho-D-erythronate => H+ + (3R)-3-hydroxy-2-oxo-4 phosphooxybutanoate + NADH  (cytosol)
   Genes: EC042_2561

6. phosphoserine aminotransferase
   4-phosphooxy-L-threonine + 2-oxoglutarate <=> (3R)-3-hydroxy-2-oxo-4 phosphooxybutanoate + L-glutamate  (cytosol)
   Genes: (EC042_0977) or (EC042_0997)

7. 4-hydroxythreonine-4-phosphate dehydrogenase
   4-phosphooxy-L-threonine + NAD+ => 3-amino-1-hydroxyacetone 1-phosphate + CO2 + NADH  (cytosol)
   Genes: EC042_0056